AedesFastafaa_SEED_model (natJimenez/eukaryo_methods): Pyruvate metabolism
Organism: an organism or community that the file does not name
6 reactions.
The model file names no subsystems; reactions are grouped by the subsystem or pathway that their identifiers have in BiGG, VMH, KEGG or MetaCyc, so a group may be only a fragment of its pathway.

- NAD + L-Malate → NADH + CO2 + Pyruvate in the mitochondria_0. S malate NAD plus oxidoreductase decarboxylating m0 (EC 1.1.1.38, 1.1.1.39), encoded by unknown gene.
- NADP + L-Malate → NADPH + CO2 + Pyruvate in the stroma_0. (S)-Malate:NADP+ oxidoreductase(oxaloacetate-decarboxylating) (EC 1.1.1.40), encoded by unknown gene.
- ATP + Phosphate + Pyruvate → PPi + AMP + Phosphoenolpyruvate + 2 H+ in the stroma_0. ATP pyruvate phosphate phosphotransferase d0 (EC 2.7.9.1), encoded by unknown gene.
- H2O + Acetyl-CoA + Glyoxalate → CoA + H+ + L-Malate in the cytosol_0. acetyl CoA glyoxylate C acetyltransferase thioester hydrolysing carboxymethyl forming (EC 2.3.3.9, 4.1.3.2), encoded by unknown gene.
- NADP + L-Malate → NADPH + CO2 + Pyruvate in the cytosol_0. (S)-Malate:NADP+ oxidoreductase(oxaloacetate-decarboxylating) (EC 1.1.1.40), encoded by unknown gene.
- H2O + ATP + Pyruvate → Phosphate + AMP + Phosphoenolpyruvate + 3 H+ in the cytosol_0. ATP:pyruvate,water phosphotransferase (EC 2.7.9.2), encoded by unknown gene.